AGORA2 Actinobacillus pleuropneumoniae L20: Glyoxylate and dicarboxylate metabolism
Organism: Actinobacillus pleuropneumoniae L20
7 reactions and 9 genes.

1. Formate Dehydrogenase, EC 1.2.1.2
   Formate + Nicotinamide adenine dinucleotide → Carbon dioxide + Nicotinamide adenine dinucleotide - reduced  (cytosol)
   Genes: ((g.1403.peg.2076)) or ((g.1403.peg.2086)) or ((g.1403.peg.2047)) or ((g.1403.peg.2026))

2. Glyoxylate Oxidase
   glyoxylate + Water + Nicotinamide adenine dinucleotide → 2 proton + Nicotinamide adenine dinucleotide - reduced + oxalate(2-)  (cytosol)
   Genes: g.1403.peg.1497

3. Glycerate Kinase, EC 2.7.1.165, 2.7.1.31
   ATP + D-glycerate → D-Glycerate 2-phosphate + ADP + proton  (cytosol)
   Genes: g.1403.peg.65

4. Glycolate dehydrogenase (NAD), EC 1.1.1.26
   glyoxylate + proton + Nicotinamide adenine dinucleotide - reduced → glycolate + Nicotinamide adenine dinucleotide  (cytosol)
   Genes: g.1403.peg.1893

5. Glycolate Dehydrogenase (NADP), EC 1.1.1.79
   glyoxylate + proton + Nicotinamide adenine dinucleotide phosphate - reduced → glycolate + Nicotinamide adenine dinucleotide phosphate  (cytosol)
   Genes: g.1403.peg.1893

6. lacaldehyde reductase (S-propane-1,2-diol forming), EC 1.1.1.77
   proton + (S)-lactaldehyde + Nicotinamide adenine dinucleotide - reduced ⇌ (S)-propane-1,2-diol + Nicotinamide adenine dinucleotide  (cytosol)
   Genes: ((g.1403.peg.647)) or ((g.1403.peg.647))

7. Phosphoglycolate Phosphatase, EC 3.1.3.18
   2-phosphonatoglycolate(3-) + Water → glycolate + hydrogenphosphate  (cytosol)
   Genes: g.1403.peg.1160

Genes: g.1403.peg.2076, g.1403.peg.2086, g.1403.peg.2047, g.1403.peg.2026, g.1403.peg.1497, g.1403.peg.65, g.1403.peg.1893, g.1403.peg.647, g.1403.peg.1160